Ubiquinone and other terpenoid-quinone biosynthesis - Enterobacter hormaechei subsp. steigerwaltii
KEGG pathway ecly00130
Organism: Enterobacter hormaechei subsp. steigerwaltii (Prokaryotes > Bacteria > Enterobacteria > Enterobacter)
Genes are placed on KEGG's reference pathway by orthology. The organism may not use every step.
Class: Metabolism > Metabolism of cofactors and vitamins

Ubiquinone (UQ), also called coenzyme Q, and plastoquinone (PQ) are electron carriers in oxidative phosphorylation and photosynthesis, respectively. The quinoid nucleus of ubiquinone is derived from the shikimate pathway; 4-hydroxybenzoate is directly formed from chorismate in bacteria, while it can be formed from either chorismate or tyrosine in yeast. The following biosynthesis of terpenoid moiety involves reactions of prenylation, decarboxylation, and three hydroxylations alternating with three methylations. The order of these reactions are somewhat different between bacteria and yeast. Phylloquinone (vitamin K1), menaquinone (vitamin K2), and tocopherol (vitamin E) are fat-soluble vitamins. Phylloquinone is a compound present in all photosynthetic plants serving as a cofactor for photosystem I-mediated electron transport. Menaquinone is an obligatory component of the electron-transfer pathway in bacteria.

[Menaquinone biosynthesis, chorismate (+ polyprenyl-PP) => menaquinol (module M00116, complete in this genome)]
1) Chorismate <=> Isochorismate (R01717, EC 5.4.4.2). Catalysed by isochorismate synthase: LI62_06580; menaquinone-specific isochorismate synthase: LI62_16770.
2) Isochorismate => 2-Succinyl-5-enolpyruvyl-6-hydroxy-3-cyclohexene-1-carboxylate. Isochorismate + 2-Oxoglutarate <=> 2-Succinyl-5-enolpyruvyl-6-hydroxy-3-cyclohexene-1-carboxylate + CO2 (R08165, EC 2.2.1.9). Catalysed by 2-succinyl-5-enolpyruvyl-6-hydroxy-3-cyclohexene-1-carboxylate synthase: LI62_16765.
3) 2-Succinyl-5-enolpyruvyl-6-hydroxy-3-cyclohexene-1-carboxylate => (1R,6R)-6-Hydroxy-2-succinylcyclohexa-2,4-diene-1-carboxylate. 2-Succinyl-5-enolpyruvyl-6-hydroxy-3-cyclohexene-1-carboxylate <=> (1R,6R)-6-Hydroxy-2-succinylcyclohexa-2,4-diene-1-carboxylate + Pyruvate (R08166, EC 4.2.99.20). Catalysed by 2-succinyl-6-hydroxy-2,4-cyclohexadiene-1-carboxylate synthase: LI62_16760.
4) (1R,6R)-6-Hydroxy-2-succinylcyclohexa-2,4-diene-1-carboxylate => 2-Succinylbenzoate. 2-Succinylbenzoate + H2O <=> (1R,6R)-6-Hydroxy-2-succinylcyclohexa-2,4-diene-1-carboxylate (R04031, EC 4.2.1.113). Catalysed by o-succinylbenzoate synthase: LI62_16750.
5) 2-Succinylbenzoate => 2-Succinylbenzoyl-CoA. ATP + 2-Succinylbenzoate + CoA <=> AMP + Diphosphate + 2-Succinylbenzoyl-CoA (R04030, EC 6.2.1.26). Catalysed by o-succinylbenzoate---CoA ligase: LI62_16745.
6) 2-Succinylbenzoyl-CoA <=> 1,4-Dihydroxy-2-naphthoyl-CoA. 2-Succinylbenzoyl-CoA <=> 1,4-Dihydroxy-2-naphthoyl-CoA + H2O (R07263, EC 4.1.3.36). Catalysed by naphthoate synthase: LI62_16755.
7) 1,4-Dihydroxy-2-naphthoyl-CoA => 1,4-Dihydroxy-2-naphthoate. 1,4-Dihydroxy-2-naphthoyl-CoA + H2O <=> 1,4-Dihydroxy-2-naphthoate + CoA (R07262, EC 3.1.2.28). Catalysed by 1,4-dihydroxy-2-naphthoyl-CoA hydrolase: LI62_10045.
8) 1,4-Dihydroxy-2-naphthoate + all-trans-Polyprenyl diphosphate => Demethylmenaquinol. all-trans-Polyprenyl diphosphate + 1,4-Dihydroxy-2-naphthoate <=> Demethylmenaquinol + Diphosphate + CO2 (R10757, EC 2.5.1.74). Catalysed by 1,4-dihydroxy-2-naphthoate polyprenyltransferase: LI62_24265.
9) Demethylmenaquinol => Menaquinol. Demethylmenaquinol + S-Adenosyl-L-methionine <=> Menaquinol + S-Adenosyl-L-homocysteine (R09736, EC 2.1.1.163). Catalysed by demethylmenaquinone methyltransferase / 2-methoxy-6-polyprenyl-1,4-benzoquinol methylase: ubiE (LI62_01450).

[Ubiquinone biosynthesis, prokaryotes, chorismate (+ polyprenyl-PP) => ubiquinol (module M00117, complete in this genome)]
1) Chorismate <=> 4-Hydroxybenzoate. 4-Hydroxybenzoate + Pyruvate <=> Chorismate (R01302, EC 4.1.3.40). Catalysed by chorismate lyase: ubiC (LI62_01920).
2) 4-Hydroxybenzoate + all-trans-Polyprenyl diphosphate => 4-Hydroxy-3-polyprenylbenzoate. all-trans-Polyprenyl diphosphate + 4-Hydroxybenzoate <=> 4-Hydroxy-3-polyprenylbenzoate + Diphosphate (R05000, EC 2.5.1.39). Catalysed by 4-hydroxybenzoate polyprenyltransferase: ubiA (LI62_01925).
3) 4-Hydroxy-3-polyprenylbenzoate => 2-Polyprenylphenol. 2-Polyprenylphenol + CO2 <=> 4-Hydroxy-3-polyprenylbenzoate (R04985, EC 4.1.1.98). Catalysed by 4-hydroxy-3-polyprenylbenzoate decarboxylase: LI62_01490; flavin prenyltransferase: LI62_16995, LI62_19245.
4) 2-Polyprenylphenol => 2-Polyprenyl-6-hydroxyphenol. 2-Polyprenylphenol + NADPH + H+ + Oxygen <=> 2-Polyprenyl-6-hydroxyphenol + NADP+ + H2O (R08768, EC 1.14.13.240). Catalysed by 2-polyprenylphenol 6-hydroxylase: LI62_20000.
5) 2-Polyprenyl-6-hydroxyphenol => 2-Polyprenyl-6-methoxyphenol. 2-Polyprenyl-6-hydroxyphenol + S-Adenosyl-L-methionine <=> 2-Polyprenyl-6-methoxyphenol + S-Adenosyl-L-homocysteine (R08769, EC 2.1.1.222). Catalysed by 2-polyprenyl-6-hydroxyphenyl methylase / 3-demethylubiquinone-9 3-methyltransferase: LI62_16665.
6) 2-Polyprenyl-6-methoxyphenol => 2-Methoxy-6-all-trans-polyprenyl-1,4-benzoquinol. 2-Polyprenyl-6-methoxyphenol + Oxygen <=> 2-Methoxy-6-all-trans-polyprenyl-1,4-benzoquinol + H2O (R12658, EC 1.14.13.-). Catalysed by 2-octaprenyl-6-methoxyphenol hydroxylase: LI62_20005.
7) 2-Methoxy-6-all-trans-polyprenyl-1,4-benzoquinol => 5-Methoxy-2-methyl-3-(all-trans-polyprenyl)benzene-1,4-diol. S-Adenosyl-L-methionine + 2-Methoxy-6-all-trans-polyprenyl-1,4-benzoquinol <=> S-Adenosyl-L-homocysteine + 5-Methoxy-2-methyl-3-(all-trans-polyprenyl)benzene-1,4-diol (R09737, EC 2.1.1.201). Catalysed by demethylmenaquinone methyltransferase / 2-methoxy-6-polyprenyl-1,4-benzoquinol methylase: ubiE.
8) 5-Methoxy-2-methyl-3-(all-trans-polyprenyl)benzene-1,4-diol => 3-Demethylubiquinol. 5-Methoxy-2-methyl-3-(all-trans-polyprenyl)benzene-1,4-diol + Reduced acceptor + Oxygen <=> 3-Demethylubiquinol + Acceptor + H2O (R12067, EC 1.14.99.60). Catalysed by 3-demethoxyubiquinol 3-hydroxylase: ubiF (LI62_06940).
9) 3-Demethylubiquinol => Ubiquinol. S-Adenosyl-L-methionine + 3-Demethylubiquinol <=> S-Adenosyl-L-homocysteine + Ubiquinol (R12657, EC 2.1.1.64). Catalysed by 2-polyprenyl-6-hydroxyphenyl methylase / 3-demethylubiquinone-9 3-methyltransferase: LI62_16665.

[Further reactions]
  Phylloquinone => Phylloquinol. Phylloquinone + NADH + H+ <=> Phylloquinol + NAD+ (R03816, EC 1.6.5.2). Catalysed by NAD(P)H dehydrogenase (quinone): LI62_08625; NAD(P)H dehydrogenase (quinone): LI62_02740.
  Links 2-Polyprenyl-3-methyl-6-methoxy-1,4-benzoquinone and 2-Polyprenyl-3-methyl-5-hydroxy-6-methoxy-1,4-benzoquinone. 2-Polyprenyl-3-methyl-6-methoxy-1,4-benzoquinone + Reduced acceptor + Oxygen <=> 2-Polyprenyl-3-methyl-5-hydroxy-6-methoxy-1,4-benzoquinone + Acceptor + H2O (R08775, EC 1.14.13.-). Catalysed by 3-demethoxyubiquinol 3-hydroxylase: ubiF.
  Menaquinone => Menaquinol. Menaquinone + H+ + NADH <=> Menaquinol + NAD+ (R02964, EC 1.6.5.2). Catalysed by NAD(P)H dehydrogenase (quinone): LI62_08625; NAD(P)H dehydrogenase (quinone): LI62_02740.
  2-Polyprenyl-6-methoxyphenol + Oxygen <=> 2-Polyprenyl-6-methoxy-1,4-benzoquinone + H2O (R08773, EC 1.14.13.-). Catalysed by 2-octaprenyl-6-methoxyphenol hydroxylase: LI62_20005.
  2-Polyprenyl-6-methoxy-1,4-benzoquinone + S-Adenosyl-L-methionine <=> 2-Polyprenyl-3-methyl-6-methoxy-1,4-benzoquinone + S-Adenosyl-L-homocysteine (R08774). Catalysed by demethylmenaquinone methyltransferase / 2-methoxy-6-polyprenyl-1,4-benzoquinol methylase: ubiE.

[Compounds on the reference map, across all species]
L-Tyrosine; 4-Hydroxybenzoate; p-Coumaroyl-CoA; Chorismate; Geranyl diphosphate; Geranylgeranyl diphosphate; Ubiquinol; trans-Cinnamate; Homogentisate; 4-Coumarate; Menaquinone; Isochorismate; 3-(4-Hydroxyphenyl)pyruvate; Phylloquinone; alpha-Tocopherol; gamma-Tocopherol; 2-Succinylbenzoate; 4-Hydroxybenzoyl-CoA; 2-Succinylbenzoyl-CoA; Phylloquinol; 1,4-Dihydroxy-2-naphthoate; (R)-3-(4-Hydroxyphenyl)lactate; 4-(beta-D-Glucosyloxy)benzoate; all-trans-Nonaprenyl diphosphate; Phytyl diphosphate; 2-Polyprenylphenol; (1R,6R)-6-Hydroxy-2-succinylcyclohexa-2,4-diene-1-carboxylate; Menaquinol; all-trans-Polyprenyl diphosphate; 4-Hydroxy-3-polyprenylbenzoate; Vitamin K1 epoxide; Spirodilactone; Geranylhydroquinone; 2-Phytyl-1,4-naphthoquinone; delta-Tocopherol; beta-Tocopherol; alpha-Tocotrienol; beta-Tocotrienol; gamma-Tocotrienol; delta-Tocotrienol; 1,4-Dihydroxy-2-naphthoyl-CoA; 2-Methyl-6-phytylquinol; 2,3-Dimethyl-5-phytylquinol; 2-Succinyl-5-enolpyruvyl-6-hydroxy-3-cyclohexene-1-carboxylate; Plastoquinol-9; Futalosine; Dehypoxanthine futalosine; Cyclic dehypoxanthine futalosine; 1,4-Dihydroxy-6-naphthoate; Shikonin; 2-Polyprenyl-6-hydroxyphenol; 2-Polyprenyl-6-methoxyphenol; 3,4-Dihydroxy-5-polyprenylbenzoate; 3-Methoxy-4-hydroxy-5-polyprenylbenzoate; 2-Methyl-6-solanyl-1,4-benzoquinol; Geranyl-hydroxybenzoate; 3''-Hydroxy-geranylhydroquinone; Deoxyshikonin; Dihydroechinofuran; Dihydroshikonofuran; Demethylmenaquinol; 2-Methoxy-6-all-trans-polyprenyl-1,4-benzoquinol; 5-Methoxy-2-methyl-3-(all-trans-polyprenyl)benzene-1,4-diol; 2,3-Epoxymenaquinone; 6-Geranylgeranyl-2-methylbenzene-1,4-diol; 6-Geranylgeranyl-2,3-dimethylbenzene-1,4-diol; 3-[(1-Carboxyvinyl)oxy]benzoate; 6-Amino-6-deoxyfutalosine; Demethylphylloquinol; 3-Demethylubiquinol; 2-Carboxy-1,4-naphthoquinone

[Modules complete in this genome]
  Menaquinone biosynthesis, chorismate (+ polyprenyl-PP) => menaquinol (M00116)
  Ubiquinone biosynthesis, prokaryotes, chorismate (+ polyprenyl-PP) => ubiquinol (M00117)
  Ubiquinone biosynthesis, O2-independent, prokaryotes, chorismate (+ polyprenyl-PP) => ubiquinol (M00989)

[Related pathways]
  Oxidative phosphorylation; Phenylalanine, tyrosine and tryptophan biosynthesis; Terpenoid backbone biosynthesis
